One subsystem of rm_C_griseus (natJimenez/eukaryo_methods), a genome-scale metabolic model of an organism or community that the file does not name: 7 reactions and 22 genes.
The model file names no subsystems; reactions are grouped by the subsystem or pathway that their identifiers have in BiGG, VMH, KEGG or MetaCyc, so a group may be only a fragment of its pathway.

- linoleoyl-CoA + 2 FERROCYTOCHROME-B5 + oxygen + 2 H+ → 2 FERRICYTOCHROME-B5 + gamma-linolenoyl-CoA + 2 H2O in the system. linoleoyl-CoA 6-desaturase (EC 1.14.19.3), encoded by EGW01529.1 or EGW12936.1 or EGW12937.1. Rhea 22196; KEGG R03814.
- stearoyl-CoA + H2O → CoA + H+ + stearate in the system. stearoyl-CoA hydrolase;Cytosolic acyl coenzyme A thioester hydrolase;stearoyl-CoA thioesterase (EC 3.1.2.2), encoded by EGW01631.1 or EGW01632.1 or EGW01634.1 or EGW01635.1 or EGW01636.1 or EGW01637.1 or EGW10852.1. Rhea 30140; KEGG R08174.
- malonyl-CoA + palmitoyl-CoA + H+ → CO2 + CoA + 3-oxooctadecanoyl-CoA in the system. 3-oxooctadecanoyl-CoA synthase;palmitoyl elongase;3-oxo-stearoyl-CoA synthase (EC 2.3.1.199), encoded by EGV92053.1 or EGW08122.1 or EGW10410.1. KEGG R07758.
- 3-oxooctadecanoyl-CoA + NADPH + H+ → (3R)-3-hydroxyoctadecanoyl-CoA + NADP+ in the system. 3-oxooctadecanoyl-CoA reductase;3-oxo-acyl-CoA reductase, encoded by EGV94125.1 or EGW13114.1. KEGG R07759.
- arachidoyl-CoA + H2O → arachidate + CoA + H+ in the system. arachidoyl-CoA hydrolase;Cytosolic acyl coenzyme A thioester hydrolase (EC 3.1.2.2), encoded by EGW01631.1 or EGW01632.1 or EGW01634.1 or EGW01635.1 or EGW01636.1 or EGW01637.1 or EGW10852.1. KEGG R08175.
- 2 FERROCYTOCHROME-B5 + oxygen + 2 H+ + stearoyl-CoA → 2 FERRICYTOCHROME-B5 + oleoyl-CoA + 2 H2O in the system. stearoyl-CoA Delta9-desaturase;stearoyl-CoA 9-desaturase (EC 1.14.19.1), encoded by EGV99995.1 or EGW03885.1 or EGW03886.1 or EGW03887.1 or EGW03888.1 or EGW03889.1 or EGW03890.1. Rhea 19722; KEGG R02222.
- oleoyl-CoA + H2O → CoA + oleate + H+ in the system. oleoyl-CoA hydrolase;oleoyl-CoA thioesterase (EC 3.1.2.2), encoded by EGW01631.1 or EGW01632.1 or EGW01634.1 or EGW01635.1 or EGW01636.1 or EGW01637.1. KEGG R08176.

Subsystem: Biosynthesis of unsaturated fatty acids